A KEGG organism pathway
Organism: Mesorhizobium sp. NBSH29
Derived from the reference map by orthology, which does not show that the pathway is active here.
Only part of this genome's gene assignments is listed here.

## Reactions
* 2-Acyl-sn-glycero-3-phosphoethanolamine => Phosphatidylethanolamine. Acyl-[acyl-carrier protein] + 2-Acyl-sn-glycero-3-phosphoethanolamine <=> Acyl-carrier protein + Phosphatidylethanolamine (R04864, EC 2.3.1.40). Catalysed by acyl-[acyl-carrier-protein]-phospholipid O-acyltransferase / long-chain-fatty-acid--[acyl-carrier-protein] ligase: GA830_11515.

This pathway is Glycerophospholipid metabolism - Mesorhizobium sp. NBSH29.
KEGG pathway mesn00564
Class: Metabolism > Lipid metabolism
